genome2 (anttonalberdi/metadeep): pentose phosphate pathway (non-oxidative branch)
Organism: an organism or community that the file does not name
5 reactions and 4 genes.
The model file names no subsystems; reactions are grouped by the subsystem or pathway that their identifiers have in BiGG, VMH, KEGG or MetaCyc, so a group may be only a fragment of its pathway.

- D-sedoheptulose 7-phosphate + D-glyceraldehyde 3-phosphate <=> β-D-fructofuranose 6-phosphate + D-erythrose 4-phosphate in the cytosol. transaldolase, encoded by NODE_46_length_160920_cov_43.509924_55.
- D-erythrose 4-phosphate + D-xylulose 5-phosphate <=> β-D-fructofuranose 6-phosphate + D-glyceraldehyde 3-phosphate in the cytosol. transketolase, encoded by NODE_42_length_169052_cov_52.594993_112.
- D-sedoheptulose 7-phosphate + D-glyceraldehyde 3-phosphate <=> D-ribose 5-phosphate + D-xylulose 5-phosphate in the cytosol. transketolase, encoded by NODE_42_length_169052_cov_52.594993_112.
- D-ribose 5-phosphate <=> D-ribulose 5-phosphate in the cytosol. ribose-5-phosphate isomerase A, encoded by NODE_130_length_98291_cov_46.737153_60.
- D-ribulose 5-phosphate <=> D-xylulose 5-phosphate in the cytosol. ribulose-phosphate 3-epimerase, encoded by NODE_271_length_69545_cov_38.920996_42.